1752-0509-4-140-s5 (pvilaca/metabolicmodels): genome-scale metabolic model of Mus musculus
File 1752-0509-4-140-s5.mat in the GitHub repository pvilaca/metabolicmodels.
Mus Musculus iMM1415 model

The model has 3727 reactions, 2775 metabolites and 1375 genes. Metabolites by compartment: cytosol 995, extracellular space 417, mitochondrion 395, Golgi apparatus 281, endoplasmic reticulum 232, lysosome 217, peroxisome 143, nucleus 95.

Subsystems (reactions, genes):
- Transport, Extracellular: 516, 167
- Exchange and demand reactions: 455, 0
- Transport, Mitochondrial: 190, 30
- Nucleotides: 164, 102
- Carnitine shuttle: 111, 6
- N-Glycan Biosynthesis: 108, 36
- Transport, Endoplasmic Reticular: 102, 5
- Transport, Peroxisomal: 80, 1
- Sphingolipid Metabolism: 79, 39
- Transport, Golgi Apparatus: 78, 12
- Keratan sulfate degradation: 75, 11
- Transport, Lysosomal: 72, 25
- Inositol Phosphate Metabolism: 64, 59
- Transport, Nuclear: 62, 0
- Keratan sulfate biosynthesis: 59, 21
- R Group Synthesis: 50, 0
- Folate Metabolism: 50, 13
- Glycerophospholipid Metabolism: 47, 47
- Tyrosine metabolism: 45, 32
- Chondroitin / heparan sulfate biosynthesis: 45, 43
- Chondroitin sulfate degradation: 44, 10
- Cholesterol Metabolism: 43, 27
- Tryptophan metabolism: 42, 43
- Steroid Metabolism: 42, 27
- Fatty Acid Metabolism: 42, 18
- Bile Acid Biosynthesis: 41, 16
- Fatty acid activation: 37, 9
- Glycosylphosphatidylinositol (GPI)-anchor biosynthesis: 36, 23
- Arginine and Proline Metabolism: 33, 33
- Vitamin A Metabolism: 32, 12
- Blood Group Biosynthesis: 31, 8
- Glycine, Serine, and Threonine Metabolism: 30, 25
- Valine, Leucine, and Isoleucine Metabolism: 30, 28
- Glycolysis/Gluconeogenesis: 29, 65
- Fatty acid oxidation: 29, 5
- Pyruvate Metabolism: 27, 32
- Heparan sulfate degradation: 27, 6
- Urea cycle/amino group metabolism: 25, 20
- Eicosanoid Metabolism: 25, 24
- Fatty acid elongation: 25, 5
- Aminosugar Metabolism: 24, 22
- NAD Metabolism: 23, 15
- Lysine Metabolism: 22, 31
- Starch and Sucrose Metabolism: 21, 25
- Cysteine Metabolism: 19, 9
- Fatty acid oxidation, peroxisome: 19, 6
- Pyrimidine Catabolism: 18, 13
- Pentose Phosphate Pathway: 18, 15
- Citric Acid Cycle: 17, 26
- N-Glycan Degradation: 16, 15
- Fructose and Mannose Metabolism: 16, 29
- Vitamin D: 14, 3
- Ubiquinone Biosynthesis: 14, 4
- Glyoxylate and Dicarboxylate Metabolism: 14, 29
- O-Glycan Biosynthesis: 13, 7
- Triacylglycerol Synthesis: 13, 24
- Ascorbate and Aldarate Metabolism: 13, 13
- Pentose and Glucuronate Interconversions: 12, 5
- Selenoamino acid metabolism: 12, 17
- Alanine and Aspartate Metabolism: 12, 13
- Biotin Metabolism: 12, 2
- Miscellaneous: 12, 18
- CYP Metabolism: 12, 10
- Galactose metabolism: 12, 20
- beta-Alanine metabolism: 11, 20
- Glutathione Metabolism: 11, 16
- Histidine Metabolism: 11, 22
- Reactions with no subsystem: 10, 0
- Propanoate Metabolism: 10, 11
- Heme Biosynthesis: 10, 8
- Glutamate metabolism: 10, 13
- Purine Catabolism: 10, 4
- IMP Biosynthesis: 10, 6
- Nucleic acid degradation: 9, 1
- Phenylalanine metabolism: 9, 13
- Tetrahydrobiopterin: 9, 5
- Vitamin B6 Metabolism: 9, 4
- Pyrimidine Biosynthesis: 8, 6
- C5-Branched dibasic acid metabolism: 8, 3
- Taurine and hypotaurine metabolism: 7, 5
- Limonene and pinene degradation: 6, 13
- ROS Detoxification: 6, 4
- CoA Biosynthesis: 6, 7
- Thiamine Metabolism: 6, 2
- Methionine Metabolism: 5, 11
- Oxidative Phosphorylation: 5, 72
- Alkaloid biosynthesis II: 5, 5
- Nucleotide Sugar Metabolism: 5, 2
- Hyaluronan Metabolism: 5, 6
- CoA Catabolism: 4, 4
- Butanoate Metabolism: 3, 9
- Riboflavin Metabolism: 3, 3
- Salvage Pathway: 3, 2
- D-alanine metabolism: 3, 3
- Heme Degradation: 2, 4
- Vitamin B12 Metabolism: 2, 1
- D-arg and D-orn metabolism: 2, 1
- Others: 2, 0
- Tyr, Phe, Trp Biosynthesis: 1, 1
- Stilbene, coumarine and lignin biosynthesis: 1, 1

Biomass reaction biomass_mm_1_no_glygln: 0.6 ala-L(c) + 0.033 AMP C10H12N5O7P + 0.377 arg-L(c) + 0.2881 asn-L(c) + 0.359 asp-L(c) + 43.153 ATP C10H12N5O13P3 + 0.018 Chsterol c + 0.003 Cardiolipin (homo sapiens) + 0.0551 CMP C9H12N3O8P + 0.145 cys-L(c) + 0.0148 DAMP C10H12N5O6P + 0.0099 DCMP C9H12N3O7P + 0.0099 DGMP C10H12N5O7P + 0.0148 DTMP C10H13N2O8P + 0.322 gln-L(c) + 0.386 glu-L(c) + 0.538 Glycine + 0.0624 GMP C10H12N5O8P + 43.153 H2O + 0.143 his-L(c) + 0.324 ile-L(c) + 0.564 leu-L(c) + 0.57 lys-L(c) + 0.138 met-L(c) + 0.01 Phosphatidylinositol (homo sapiens) + 0.069 Phosphatidylcholine (homo sapiens) + 0.026 Phosphatidylethanolamine (homo sapiens) + 0.001 Phosphatidylglycerol (homo sapiens) + 0.219 phe-L(c) + 0.313 pro-L(c) + 0.003 Phosphatidylserine (homo sapiens) + 0.43 ser-L(c) + 0.008 Sphingomyelin (homo sapiens) + 0.386 thr-L(c) + 0.044 trp-L(c) + 0.182 tyr-L(c) + 0.033 UMP C9H11N2O9P + 0.416 val-L(c) => 43.153 ADP C10H12N5O10P2 + 43.153 H+ + 43.153 Phosphate